One subsystem of 1340842.3 (emmamglass/PATHGENN), a genome-scale metabolic model of Campylobacter jejuni subsp. jejuni str. RM3420: 3 reactions and 2 genes.
The model file names no subsystems; reactions are grouped by the subsystem or pathway that their identifiers have in BiGG, VMH, KEGG or MetaCyc, so a group may be only a fragment of its pathway.
Gene identifiers with a prefix, such as arb:A9P82_08655, appear to be sequence matches in KEGG and can belong to other species.

1. rxn07804, EC 1.-.-.-
   Trinitrotoluene + 2 NADPH + 2 H+ <=> 4-Hydroxylamino-2,6-dinitrotoluene + H2O + 2 NADP  (cytosol)
   Genes: arb:A9P82_08655 or clac:EG342_16795

2. rxn07807, EC 1.-.-.-
   2 NADH + 2 H+ + Trinitrotoluene <=> H2O + 2 NAD + 4-Hydroxylamino-2,6-dinitrotoluene  (cytosol)
   Genes: arb:A9P82_08655 or clac:EG342_16795

3. rxn07832, EC 1.-.-.-
   2 NADH + 2 H+ + Trinitrotoluene <=> 2-Hydroxylamino-4,6-dinitrotoluene + H2O + 2 NAD  (cytosol)
   Genes: arb:A9P82_08655 or clac:EG342_16795

Genes: arb:A9P82_08655, clac:EG342_16795

Subsystem: Nitrotoluene degradation